Pathway: Metabolic pathways - Cedecea neteri M006 (part 9 of 10)
KEGG pathway cem01100
Organism: Cedecea neteri M006 (Prokaryotes > Bacteria > Enterobacteria > Cedecea)
Derived from the reference map by orthology, which does not show that the pathway is active here.

Further reactions
- Butanal <=> Butanoyl-CoA. Butanal + CoA + NAD+ <=> Butanoyl-CoA + NADH + H+ (R01172, EC 1.2.1.10). Catalysed by acetaldehyde dehydrogenase / alcohol dehydrogenase: LH23_18425.
- 2-Oxosuccinamate <=> Oxaloacetate. 2-Oxosuccinamate + H2O <=> Oxaloacetate + Ammonia (R00348, EC 3.5.1.3). Catalysed by omega-amidase: LH23_09575.
- Phenyllactate <=> Phenylpyruvate. Phenyllactate + NAD+ <=> Phenylpyruvate + NADH + H+ (R01370, EC 1.1.1.237). Catalysed by hydroxycarboxylate dehydrogenase B: LH23_17850.
- Phenyllactate <=> Phenylpyruvate. Phenyllactate + NADP+ <=> Phenylpyruvate + NADPH + H+ (R01371, EC 1.1.1.237). Catalysed by hydroxycarboxylate dehydrogenase B: LH23_17850.
- Acyl-[acyl-carrier protein] <=> trans-2,3-Dehydroacyl-[acyl-carrier protein]. Acyl-[acyl-carrier protein] + NADP+ <=> trans-2,3-Dehydroacyl-[acyl-carrier protein] + NADPH + H+ (R01404, EC 1.3.1.10). Catalysed by enoyl-[acyl-carrier protein] reductase I: LH23_18040.
- D-Xylose <=> D-Xylulose (R01432, EC 5.3.1.5). Catalysed by xylose isomerase: LH23_05005.
- Cob(I)alamin <=> Cobamide coenzyme. ATP + Cob(I)alamin <=> Triphosphate + Cobamide coenzyme (R01492, EC 2.5.1.17). Catalysed by cob(I)alamin adenosyltransferase: LH23_18175.
- Deoxycytidine <=> dCMP. dCMP + H2O <=> Deoxycytidine + Orthophosphate (R01664, EC 3.1.3.5, 3.1.3.89, 3.1.3.-). Catalysed by 5'-nucleotidase: LH23_11525; 5'/3'-nucleotidase: surE, LH23_12000; 5'-deoxynucleotidase: LH23_21635; pyrimidine 5'-nucleotidase: LH23_08475; 5'-nucleotidase / UDP-sugar diphosphatase: ushA.
- Pyridoxal <=> Pyridoxamine. Pyridoxamine + H2O + Oxygen <=> Pyridoxal + Ammonia + Hydrogen peroxide (R01710, EC 1.4.3.5). Catalysed by pyridoxamine 5'-phosphate oxidase: LH23_15055.
- Pyridoxal <=> Pyridoxine. Pyridoxine + Oxygen <=> Pyridoxal + Hydrogen peroxide (R01711, EC 1.4.3.5). Catalysed by pyridoxamine 5'-phosphate oxidase: LH23_15055.
- (R)-S-Lactoylglutathione <=> (R)-Lactate. (R)-S-Lactoylglutathione + H2O <=> Glutathione + (R)-Lactate (R01736, EC 3.1.2.6). Catalysed by hydroxyacylglutathione hydrolase: LH23_09490, LH23_12845.
- 2-Keto-D-gluconic acid <=> D-Gluconic acid. D-Gluconic acid + NADP+ <=> 2-Keto-D-gluconic acid + NADPH + H+ (R01739, EC 1.1.1.215). Catalysed by glyoxylate/hydroxypyruvate/2-ketogluconate reductase: LH23_04930.
- O-Acetyl-L-homoserine <=> L-Homoserine. Acetyl-CoA + L-Homoserine <=> CoA + O-Acetyl-L-homoserine (R01776, EC 2.3.1.31). Catalysed by homoserine O-acetyltransferase/O-succinyltransferase: LH23_00605; homoserine O-succinyltransferase/O-acetyltransferase: LH23_06530.
- Glutathionylspermidine <=> Spermidine + Glutathione. ATP + Glutathione + Spermidine <=> ADP + Orthophosphate + Glutathionylspermidine (R01917, EC 6.3.1.8). Catalysed by glutathionylspermidine amidase/synthetase: LH23_02000.
- Glutathionylspermidine <=> Spermidine + Glutathione. Glutathionylspermidine + H2O <=> Glutathione + Spermidine (R01918, EC 3.5.1.78). Catalysed by glutathionylspermidine amidase/synthetase: LH23_02000.
- O-Acetyl-L-homoserine <=> L-Homocysteine. O-Acetyl-L-homoserine + Thiosulfate + Thioredoxin + H+ <=> L-Homocysteine + Sulfite + Thioredoxin disulfide + Acetate (R02026). Catalysed by cystathionine gamma-synthase: LH23_05805.
- Imidazole-4-acetaldehyde <=> Imidazole-4-acetate. Imidazole-4-acetaldehyde + NAD+ + H2O <=> Imidazole-4-acetate + NADH + H+ (R04065, EC 1.2.1.3). Catalysed by aldehyde dehydrogenase (NAD+): LH23_16295.
- Mannitol <=> D-Mannitol 1-phosphate. D-Mannitol 1-phosphate + H2O <=> Mannitol + Orthophosphate (R02167, EC 3.1.3.22). Catalysed by mannitol-1-/sugar-/sorbitol-6-phosphatase: LH23_21645; mannitol-1-/sugar-/sorbitol-6-/2-deoxyglucose-6-phosphatase: LH23_14590.
- D-Mannitol 1-phosphate <=> D-Fructose 6-phosphate. D-Mannitol 1-phosphate + NAD+ <=> D-Fructose 6-phosphate + NADH + H+ (R00758, EC 1.1.1.17). Catalysed by mannitol-1-phosphate 5-dehydrogenase: LH23_04395.
- Arachidonate <=> Phosphatidylcholine. Phosphatidylcholine + H2O <=> 1-Acyl-sn-glycero-3-phosphocholine + Arachidonate (R01317, EC 3.1.1.4). Catalysed by phospholipase A1/A2: LH23_06165.
- Nicotinamide-beta-riboside <=> Nicotinamide. Nicotinamide-beta-riboside + Orthophosphate <=> Nicotinamide + alpha-D-Ribose 1-phosphate (R02294, EC 2.4.2.1). Catalysed by purine-nucleoside phosphorylase: LH23_12485; purine-nucleoside phosphorylase: deoD.
- Nicotinamide-beta-riboside <=> Nicotinamide D-ribonucleotide. Nicotinamide D-ribonucleotide + H2O <=> Nicotinamide-beta-riboside + Orthophosphate (R02323, EC 3.1.3.5). Catalysed by 5'-nucleotidase: LH23_11525; 5'/3'-nucleotidase: surE, LH23_12000; 5'-nucleotidase / UDP-sugar diphosphatase: ushA.
- Nicotinamide D-ribonucleotide <=> NAD+. NAD+ + H2O <=> AMP + Nicotinamide D-ribonucleotide (R00103, EC 3.6.1.22, 3.6.1.9). Catalysed by NAD+ diphosphatase: nudC; nucleoside triphosphate diphosphatase: mazG.
- Nicotinamide D-ribonucleotide <=> NAD+. ATP + Nicotinamide D-ribonucleotide <=> Diphosphate + NAD+ (R00137, EC 2.7.7.1). Catalysed by HTH-type transcriptional regulator, transcriptional repressor of NAD biosynthesis genes: LH23_08550.
- Nicotinamide D-ribonucleotide <=> Nicotinate D-ribonucleotide. Nicotinamide D-ribonucleotide + H2O <=> Nicotinate D-ribonucleotide + Ammonia (R02322, EC 3.5.1.42). Catalysed by nicotinamide-nucleotide amidase: LH23_00850.
- Nicotinamide-beta-riboside <=> Nicotinamide D-ribonucleotide. ATP + Nicotinamide-beta-riboside <=> ADP + Nicotinamide D-ribonucleotide (R02324, EC 2.7.1.22). Catalysed by HTH-type transcriptional regulator, transcriptional repressor of NAD biosynthesis genes: LH23_08550.
- Deoxycytidine <=> Deoxyuridine. Deoxycytidine + H2O <=> Deoxyuridine + Ammonia (R02485, EC 3.5.4.5). Catalysed by cytidine deaminase: LH23_21125.
- Deoxyuridine <=> dUMP. ATP + Deoxyuridine <=> ADP + dUMP (R02099, EC 2.7.1.21). Catalysed by thymidine kinase: LH23_18430.
- Deoxyuridine <=> dUMP. dUMP + H2O <=> Deoxyuridine + Orthophosphate (R02102, EC 3.1.3.5, 3.1.3.89, 3.1.3.-). Catalysed by 5'-nucleotidase: LH23_11525; 5'/3'-nucleotidase: surE, LH23_12000; 5'-deoxynucleotidase: LH23_21635; pyrimidine 5'-nucleotidase: LH23_08475; 5'-nucleotidase / UDP-sugar diphosphatase: ushA.
- Deoxyuridine <=> Uracil. Deoxyuridine + Orthophosphate <=> Uracil + 2-Deoxy-D-ribose 1-phosphate (R02484, EC 2.4.2.3, 2.4.2.4, 2.4.2.1). Catalysed by uridine phosphorylase: LH23_02420, LH23_06215; thymidine phosphorylase: LH23_08515; purine-nucleoside phosphorylase: LH23_12485; purine-nucleoside phosphorylase: deoD.
- (R)-Lactaldehyde <=> Methylglyoxal. (R)-Lactaldehyde + NAD+ <=> Methylglyoxal + NADH + H+ (R02527, EC 1.1.1.79). Catalysed by glyoxylate/hydroxypyruvate reductase: ghrA, LH23_17890.
- (R)-S-Lactoylglutathione <=> Methylglyoxal. (R)-S-Lactoylglutathione <=> Glutathione + Methylglyoxal (R02530, EC 4.4.1.5). Catalysed by lactoylglutathione lyase: LH23_14955.
- Mannitol <=> D-Mannitol 1-phosphate. Protein N(pi)-phospho-L-histidine + Mannitol <=> Protein histidine + D-Mannitol 1-phosphate (R02704, EC 2.7.1.197). Catalysed by mannitol PTS system EIICBA or EIICB component: LH23_04400.
- beta-D-Fructose 6-phosphate <=> alpha-D-Glucose 6-phosphate. alpha-D-Glucose 6-phosphate <=> beta-D-Fructose 6-phosphate (R02740, EC 5.3.1.9). Catalysed by glucose-6-phosphate isomerase: pgi.
- 2-Deoxy-D-ribose 1-phosphate <=> 2-Deoxy-D-ribose 5-phosphate (R02749, EC 5.4.2.7). Catalysed by phosphopentomutase: LH23_03700, LH23_08520.
- 2-Deoxy-D-ribose 5-phosphate <=> D-Glyceraldehyde 3-phosphate. 2-Deoxy-D-ribose 5-phosphate <=> D-Glyceraldehyde 3-phosphate + Acetaldehyde (R01066, EC 4.1.2.4). Catalysed by deoxyribose-phosphate aldolase: LH23_08510.
- 2-Deoxy-D-ribose 5-phosphate <=> Deoxyribose. 2-Deoxy-D-ribose 5-phosphate + ADP <=> Deoxyribose + ATP (R02750, EC 2.7.1.15). Catalysed by ribokinase: LH23_05330, LH23_17385.
- 3-Oxoacyl-[acyl-carrier protein] <=> (3R)-3-Hydroxyacyl-[acyl-carrier protein]. (3R)-3-Hydroxyacyl-[acyl-carrier protein] + NADP+ <=> 3-Oxoacyl-[acyl-carrier protein] + NADPH + H+ (R02767, EC 1.1.1.100). Catalysed by 3-oxoacyl-[acyl-carrier protein] reductase: fabG, LH23_17160.
- (3R)-3-Hydroxyacyl-[acyl-carrier protein] <=> trans-2,3-Dehydroacyl-[acyl-carrier protein]. (3R)-3-Hydroxyacyl-[acyl-carrier protein] <=> trans-2,3-Dehydroacyl-[acyl-carrier protein] + H2O (R10208, EC 4.2.1.59). Catalysed by 3-hydroxyacyl-[acyl-carrier protein] dehydratase / trans-2-decenoyl-[acyl-carrier protein] isomerase: LH23_12965; 3-hydroxyacyl-[acyl-carrier-protein] dehydratase: LH23_09325.
- UDP-N-acetylmuramoyl-L-alanine <=> UDP-N-acetylmuramoyl-L-alanyl-D-glutamate. ATP + UDP-N-acetylmuramoyl-L-alanine + D-Glutamate <=> ADP + Orthophosphate + UDP-N-acetylmuramoyl-L-alanyl-D-glutamate (R02783, EC 6.3.2.9). Catalysed by UDP-N-acetylmuramoylalanine--D-glutamate ligase: murD (LH23_08935).
- UDP-N-acetylmuramoyl-L-alanyl-gamma-D-glutamyl-L-lysine <=> UDPMurNAc(oyl-L-Ala-D-gamma-Glu-L-Lys-D-Ala-D-Ala). ATP + UDP-N-acetylmuramoyl-L-alanyl-gamma-D-glutamyl-L-lysine + D-Alanyl-D-alanine <=> ADP + Orthophosphate + UDPMurNAc(oyl-L-Ala-D-gamma-Glu-L-Lys-D-Ala-D-Ala) (R04573, EC 6.3.2.10). Catalysed by UDP-N-acetylmuramoyl-tripeptide--D-alanyl-D-alanine ligase: murF.
- UDPMurNAc(oyl-L-Ala-D-gamma-Glu-L-Lys-D-Ala-D-Ala) <=> MurAc(oyl-L-Ala-D-gamma-Glu-L-Lys-D-Ala-D-Ala)-diphospho-undecaprenol. UDPMurNAc(oyl-L-Ala-D-gamma-Glu-L-Lys-D-Ala-D-Ala) + di-trans,poly-cis-Undecaprenyl phosphate <=> UMP + MurAc(oyl-L-Ala-D-gamma-Glu-L-Lys-D-Ala-D-Ala)-diphospho-undecaprenol (R05629, EC 2.7.8.13). Catalysed by phospho-N-acetylmuramoyl-pentapeptide-transferase: mraY.
- MurAc(oyl-L-Ala-D-gamma-Glu-L-Lys-D-Ala-D-Ala)-diphospho-undecaprenol <=> Undecaprenyl-diphospho-N-acetylmuramoyl-(N-acetylglucosamine)-L-alanyl-gamma-D-glutamyl-L-lysyl-D-alanyl-D-alanine. MurAc(oyl-L-Ala-D-gamma-Glu-L-Lys-D-Ala-D-Ala)-diphospho-undecaprenol + UDP-N-acetyl-alpha-D-glucosamine <=> Undecaprenyl-diphospho-N-acetylmuramoyl-(N-acetylglucosamine)-L-alanyl-gamma-D-glutamyl-L-lysyl-D-alanyl-D-alanine + UDP (R05662, EC 2.4.1.227). Catalysed by UDP-N-acetylglucosamine--N-acetylmuramyl-(pentapeptide) pyrophosphoryl-undecaprenol N-acetylglucosamine transferase: murG.
- XTP <=> Xanthosine 5'-phosphate. XTP + H2O <=> Xanthosine 5'-phosphate + Diphosphate (R02720, EC 3.6.1.66). Catalysed by XTP/dITP diphosphohydrolase: LH23_01935.
- Pantetheine <=> Pantetheine 4'-phosphate. ATP + Pantetheine <=> ADP + Pantetheine 4'-phosphate (R02971, EC 2.7.1.33). Catalysed by type I pantothenate kinase: LH23_06345.
- UDP-N-acetylmuramoyl-L-alanine <=> UDP-N-acetylmuramate. ATP + UDP-N-acetylmuramate + L-Alanine <=> ADP + Orthophosphate + UDP-N-acetylmuramoyl-L-alanine (R03193, EC 6.3.2.8). Catalysed by UDP-N-acetylmuramate--alanine ligase: LH23_08950.
- O-Acetyl-L-homoserine <=> L-Cystathionine. O-Acetyl-L-homoserine + L-Cysteine <=> L-Cystathionine + Acetate (R03217, EC 2.5.1.48). Catalysed by cystathionine gamma-synthase: LH23_05805.
- 4-Trimethylammoniobutanal <=> 4-Trimethylammoniobutanoate. 4-Trimethylammoniobutanal + NAD+ + H2O <=> 4-Trimethylammoniobutanoate + NADH + H+ (R03283, EC 1.2.1.3). Catalysed by aldehyde dehydrogenase (NAD+): LH23_16295.
- (R)-3-(4-Hydroxyphenyl)lactate <=> 3-(4-Hydroxyphenyl)pyruvate. (R)-3-(4-Hydroxyphenyl)lactate + NAD+ <=> 3-(4-Hydroxyphenyl)pyruvate + NADH + H+ (R03337, EC 1.1.1.237). Catalysed by hydroxycarboxylate dehydrogenase B: LH23_17850.
- (R)-3-(4-Hydroxyphenyl)lactate <=> 3-(4-Hydroxyphenyl)pyruvate. (R)-3-(4-Hydroxyphenyl)lactate + NADP+ <=> 3-(4-Hydroxyphenyl)pyruvate + NADPH + H+ (R03339, EC 1.1.1.237). Catalysed by hydroxycarboxylate dehydrogenase B: LH23_17850.
- 2-Carboxy-2,5-dihydro-5-oxofuran-2-acetate <=> 2-Oxo-2,3-dihydrofuran-5-acetate. 2-Carboxy-2,5-dihydro-5-oxofuran-2-acetate <=> 2-Oxo-2,3-dihydrofuran-5-acetate + CO2 (R03470, EC 4.1.1.44). Catalysed by 4-carboxymuconolactone decarboxylase: LH23_06785.
- 2',3'-Cyclic AMP <=> 3'-AMP. 2',3'-Cyclic AMP + H2O <=> 3'-AMP (R03537, EC 3.1.4.16). Catalysed by 2',3'-cyclic-nucleotide 2'-phosphodiesterase / 3'-nucleotidase: cpdB (LH23_07795).
- 3'-AMP <=> Adenosine. 3'-AMP + H2O <=> Adenosine + Orthophosphate (R01562, EC 3.1.3.6). Catalysed by 2',3'-cyclic-nucleotide 2'-phosphodiesterase / 3'-nucleotidase: cpdB; 5'/3'-nucleotidase: surE, LH23_12000.
- 2',3'-Cyclic UMP <=> 3'-UMP. 2',3'-Cyclic UMP + H2O <=> 3'-UMP (R03538, EC 3.1.4.16). Catalysed by 2',3'-cyclic-nucleotide 2'-phosphodiesterase / 3'-nucleotidase: cpdB.
- 3'-UMP <=> Uridine. 3'-UMP + H2O <=> Uridine + Orthophosphate (R01877, EC 3.1.3.6). Catalysed by 2',3'-cyclic-nucleotide 2'-phosphodiesterase / 3'-nucleotidase: cpdB; 5'/3'-nucleotidase: surE, LH23_12000.
- Carbamate <=> Carbamoyl phosphate. ATP + Carbamate <=> ADP + Carbamoyl phosphate (R01395, EC 2.7.2.2, 6.3.5.5). Catalysed by carbamate kinase: LH23_02625, LH23_17450; carbamoyl-phosphate synthase large subunit: carB, LH23_19700; carbamoyl-phosphate synthase small subunit: LH23_08740.
- D-Allose <=> D-Allose 6-phosphate. ATP + D-Allose <=> ADP + D-Allose 6-phosphate (R03576, EC 2.7.1.55). Catalysed by allose kinase: LH23_06930.
- D-Allose 6-phosphate <=> D-Allulose 6-phosphate (R09030, EC 5.3.1.6). Catalysed by ribose 5-phosphate isomerase B: LH23_06960, LH23_07955.
- D-Allulose 6-phosphate <=> D-Fructose 6-phosphate (R09031, EC 5.1.3.-). Catalysed by D-allulose-6-phosphate 3-epimerase: LH23_06935.
- L-Selenocysteine <=> L-Alanine + Hydrogen selenide. L-Selenocysteine + Reduced acceptor <=> Hydrogen selenide + L-Alanine + Acceptor (R03599, EC 4.4.1.16). Catalysed by cysteine desulfurase / selenocysteine lyase: LH23_14820.
- Hydrogen selenide <=> Selenophosphoric acid. ATP + Hydrogen selenide + H2O <=> AMP + Selenophosphoric acid + Orthophosphate (R03595, EC 2.7.9.3). Catalysed by selenide, water dikinase: LH23_14445.
- Selenophosphoric acid <=> L-Selenocysteinyl-tRNA(Sec). L-Seryl-tRNA(Sec) + Selenophosphoric acid <=> L-Selenocysteinyl-tRNA(Sec) + Orthophosphate (R08219, EC 2.9.1.1). Catalysed by L-seryl-tRNA(Ser) seleniumtransferase: LH23_04420, LH23_07440.
- Linoleate <=> Phosphatidylcholine. Phosphatidylcholine + H2O <=> 1-Acyl-sn-glycero-3-phosphocholine + Linoleate (R07064, EC 3.1.1.4). Catalysed by phospholipase A1/A2: LH23_06165.
- Glutaminyl-tRNA <=> L-Glutamine. ATP + L-Glutamine + tRNA(Gln) <=> AMP + Diphosphate + Glutaminyl-tRNA (R03652, EC 6.1.1.18). Catalysed by glutaminyl-tRNA synthetase: LH23_11550.
- Aminoacetone <=> Methylglyoxal. Aminoacetone + H2O + Oxygen <=> Methylglyoxal + Ammonia + Hydrogen peroxide (R02529, EC 1.4.3.21). Catalysed by primary-amine oxidase: tynA.
- Phylloquinone <=> Phylloquinol. Phylloquinone + NADH + H+ <=> Phylloquinol + NAD+ (R03816, EC 1.6.5.2). Catalysed by NAD(P)H dehydrogenase (quinone): LH23_13265, LH23_17770; NAD(P)H dehydrogenase (quinone): LH23_07785.
- Glutaminyl-tRNA <=> L-Glutamyl-tRNA(Gln). Glutaminyl-tRNA + L-Glutamate + Orthophosphate + ADP <=> L-Glutamyl-tRNA(Gln) + L-Glutamine + ATP + H2O (R03905, EC 6.3.5.7). Catalysed by aspartyl-tRNA(Asn)/glutamyl-tRNA(Gln) amidotransferase subunit A: LH23_23130.
- 2',3'-Cyclic CMP <=> 3'-CMP. 2',3'-Cyclic CMP + H2O <=> 3'-CMP (R03929, EC 3.1.4.16). Catalysed by 2',3'-cyclic-nucleotide 2'-phosphodiesterase / 3'-nucleotidase: cpdB.
- 3'-CMP <=> Cytidine. 3'-CMP + H2O <=> Cytidine + Orthophosphate (R02370, EC 3.1.3.6). Catalysed by 2',3'-cyclic-nucleotide 2'-phosphodiesterase / 3'-nucleotidase: cpdB; 5'/3'-nucleotidase: surE, LH23_12000.
- 3-Hydroxyisovaleryl-CoA <=> 3-Methylcrotonyl-CoA. 3-Hydroxyisovaleryl-CoA <=> 3-Methylcrotonyl-CoA + H2O (R04137, EC 4.2.1.17). Catalysed by enoyl-CoA hydratase: LH23_16480; 3-hydroxyacyl-CoA dehydrogenase / enoyl-CoA hydratase / 3-hydroxybutyryl-CoA epimerase: fadJ; 3-hydroxyacyl-CoA dehydrogenase / enoyl-CoA hydratase / 3-hydroxybutyryl-CoA epimerase / enoyl-CoA isomerase: fadB.
- Globoside <=> alpha-D-Galactosyl-(1->4)-beta-D-galactosyl-(1->4)-beta-D-glucosyl-(1<->1)-ceramide. alpha-D-Galactosyl-(1->4)-beta-D-galactosyl-(1->4)-beta-D-glucosyl-(1<->1)-ceramide + N-Acetyl-D-galactosamine <=> Globoside + H2O (R04184, EC 3.2.1.52). Catalysed by hexosaminidase: LH23_02660.
- (2S,3S)-3-Hydroxy-2-methylbutanoyl-CoA <=> 2-Methylacetoacetyl-CoA. (2S,3S)-3-Hydroxy-2-methylbutanoyl-CoA + NAD+ <=> 2-Methylacetoacetyl-CoA + NADH + H+ (R04203, EC 1.1.1.35). Catalysed by 3-hydroxyacyl-CoA dehydrogenase / enoyl-CoA hydratase / 3-hydroxybutyryl-CoA epimerase: fadJ; 3-hydroxyacyl-CoA dehydrogenase / enoyl-CoA hydratase / 3-hydroxybutyryl-CoA epimerase / enoyl-CoA isomerase: fadB.
- (2S,3S)-3-Hydroxy-2-methylbutanoyl-CoA <=> 2-Methylbut-2-enoyl-CoA. (2S,3S)-3-Hydroxy-2-methylbutanoyl-CoA <=> 2-Methylbut-2-enoyl-CoA + H2O (R04204, EC 4.2.1.17). Catalysed by enoyl-CoA hydratase: LH23_16480; 3-hydroxyacyl-CoA dehydrogenase / enoyl-CoA hydratase / 3-hydroxybutyryl-CoA epimerase: fadJ; 3-hydroxyacyl-CoA dehydrogenase / enoyl-CoA hydratase / 3-hydroxybutyryl-CoA epimerase / enoyl-CoA isomerase: fadB.
- N-Acetyl-D-galactosaminyl-(N-acetylneuraminyl)-D-galactosyl-D-glucosylceramide <=> GM3. N-Acetyl-D-galactosaminyl-(N-acetylneuraminyl)-D-galactosyl-D-glucosylceramide + H2O <=> GM3 + N-Acetyl-D-galactosamine (R04586, EC 3.2.1.52). Catalysed by hexosaminidase: LH23_02660.
- 5-Hydroxyindoleacetaldehyde <=> 5-Hydroxyindoleacetate. 5-Hydroxyindoleacetaldehyde + NAD+ + H2O <=> 5-Hydroxyindoleacetate + H+ + NADH (R04903, EC 1.2.1.3). Catalysed by aldehyde dehydrogenase (NAD+): LH23_16295.
- Se-Methyl-L-selenocysteine <=> Methaneselenol. Se-Methyl-L-selenocysteine + H2O <=> Pyruvate + Ammonia + Methaneselenol (R09366, EC 4.4.1.1). Catalysed by cystathionine gamma-lyase: LH23_16790.
- L-Selenocysteine <=> L-Selenocystathionine. O-Phosphorylhomoserine + L-Selenocysteine <=> L-Selenocystathionine + Orthophosphate (R04944, EC 2.5.1.48). Catalysed by cystathionine gamma-synthase: LH23_05805.
- L-Selenocystathionine <=> Selenohomocysteine. L-Selenocystathionine + H2O <=> Selenohomocysteine + Ammonia + Pyruvate (R04941, EC 4.4.1.13). Catalysed by cysteine-S-conjugate beta-lyase: LH23_02100, LH23_02365; cysteine-S-conjugate beta-lyase: LH23_15170, LH23_19410.
- Selenohomocysteine <=> L-Selenomethionine. Selenohomocysteine + 5-Methyltetrahydropteroyltri-L-glutamate <=> L-Selenomethionine + Tetrahydropteroyltri-L-glutamate (R09365, EC 2.1.1.13, 2.1.1.14). Catalysed by 5-methyltetrahydrofolate--homocysteine methyltransferase: metH; 5-methyltetrahydropteroyltriglutamate--homocysteine methyltransferase: LH23_06205, LH23_15635.
- L-Selenomethionine <=> Methaneselenol. L-Selenomethionine + H2O <=> Methaneselenol + Ammonia + 2-Oxobutanoate (R04770, EC 4.4.1.1). Catalysed by cystathionine gamma-lyase: LH23_16790.
- L-Selenomethionine <=> Selenomethionyl-tRNA(Met). ATP + L-Selenomethionine + tRNA(Met) <=> AMP + Diphosphate + Selenomethionyl-tRNA(Met) (R04773, EC 6.1.1.10). Catalysed by methionyl-tRNA synthetase: metG (LH23_20995).
- L-Selenocysteine <=> L-Selenocystathionine. O-Succinyl-L-homoserine + L-Selenocysteine <=> L-Selenocystathionine + Succinate (R04946, EC 2.5.1.48). Catalysed by cystathionine gamma-synthase: LH23_05805.
- GA2 <=> Lactosylceramide. GA2 + H2O <=> Lactosylceramide + N-Acetyl-D-galactosamine (R03492, EC 3.2.1.52). Catalysed by hexosaminidase: LH23_02660.
- 2',3'-Cyclic GMP <=> Guanosine 3'-phosphate. 2',3'-Cyclic GMP + H2O <=> Guanosine 3'-phosphate (R05135, EC 3.1.4.16). Catalysed by 2',3'-cyclic-nucleotide 2'-phosphodiesterase / 3'-nucleotidase: cpdB.
- Guanosine 3'-phosphate <=> Guanosine. Guanosine 3'-phosphate + H2O <=> Guanosine + Orthophosphate (R02148, EC 3.1.3.6). Catalysed by 2',3'-cyclic-nucleotide 2'-phosphodiesterase / 3'-nucleotidase: cpdB; 5'/3'-nucleotidase: surE, LH23_12000.
- trans-3-Chloroacrylic acid <=> trans-3-Chloroallyl aldehyde. trans-3-Chloroallyl aldehyde + H2O <=> trans-3-Chloroacrylic acid + 2 H+ (R05237, EC 1.2.1.3). Catalysed by aldehyde dehydrogenase (NAD+): LH23_16295.
- trans-3-Chloroallyl aldehyde <=> trans-3-Chloro-2-propene-1-ol. trans-3-Chloro-2-propene-1-ol + NAD+ <=> trans-3-Chloroallyl aldehyde + NADH + H+ (R05233, EC 1.1.1.1). Catalysed by alcohol dehydrogenase: LH23_04215; S-(hydroxymethyl)glutathione dehydrogenase / alcohol dehydrogenase: LH23_16225; acetaldehyde dehydrogenase / alcohol dehydrogenase: LH23_18425.
- cis-3-Chloroacrylic acid <=> cis-3-Chloroallyl aldehyde. cis-3-Chloroallyl aldehyde + H2O <=> cis-3-Chloroacrylic acid + 2 H+ (R05238, EC 1.2.1.3). Catalysed by aldehyde dehydrogenase (NAD+): LH23_16295.
- cis-3-Chloroallyl aldehyde <=> cis-3-Chloro-2-propene-1-ol. cis-3-Chloro-2-propene-1-ol + NAD+ <=> cis-3-Chloroallyl aldehyde + NADH + H+ (R05234, EC 1.1.1.1). Catalysed by alcohol dehydrogenase: LH23_04215; S-(hydroxymethyl)glutathione dehydrogenase / alcohol dehydrogenase: LH23_16225; acetaldehyde dehydrogenase / alcohol dehydrogenase: LH23_18425.
- Chloroacetic acid <=> Chloroacetaldehyde. Chloroacetaldehyde + NAD+ + H2O <=> Chloroacetic acid + NADH + H+ (R05286, EC 1.2.1.3). Catalysed by aldehyde dehydrogenase (NAD+): LH23_16295.
- Chloroacetic acid <=> Glycolate. Chloroacetic acid + H2O <=> Glycolate + Hydrochloric acid (R05287, EC 3.8.1.3). Catalysed by haloacetate dehalogenase: LH23_17295.
- cis-2-Chloro-4-carboxymethylenebut-2-en-1,4-olide <=> 2-Chloromaleylacetate. cis-2-Chloro-4-carboxymethylenebut-2-en-1,4-olide + H2O <=> 2-Chloromaleylacetate (R05511, EC 3.1.1.45). Catalysed by carboxymethylenebutenolidase: LH23_06210.
- Biuret <=> Urea-1-carboxylate. Biuret + H2O <=> Urea-1-carboxylate + Ammonia (R05563, EC 3.5.1.84). Catalysed by biuret amidohydrolase: LH23_23140.
- D-Arabitol <=> D-Xylulose. D-Arabitol + NAD+ <=> D-Xylulose + NADH + H+ (R05604, EC 1.1.1.11). Catalysed by D-arabinitol 4-dehydrogenase: LH23_21745.
- Reduced riboflavin <=> Riboflavin. Reduced riboflavin + NADP+ <=> Riboflavin + NADPH + H+ (R05707, EC 1.5.1.41). Catalysed by NAD(P)H-flavin reductase: fre.
- D-Sorbitol <=> Sorbitol 6-phosphate. Protein N(pi)-phospho-L-histidine + D-Sorbitol <=> Protein histidine + Sorbitol 6-phosphate (R05820, EC 2.7.1.198). Catalysed by glucitol/sorbitol PTS system EIIA component: LH23_00880; glucitol/sorbitol PTS system EIIB component: srlE (LH23_00875); glucitol/sorbitol PTS system EIIC component: srlA (LH23_00870).
- Sorbitol 6-phosphate <=> D-Fructose 6-phosphate. Sorbitol 6-phosphate + NAD+ <=> D-Fructose 6-phosphate + NADH + H+ (R07133, EC 1.1.1.140). Catalysed by sorbitol-6-phosphate 2-dehydrogenase: LH23_00885.
- L-Allothreonine <=> Glycine. L-Allothreonine <=> Glycine + Acetaldehyde (R06171, EC 4.1.2.48). Catalysed by threonine aldolase: LH23_12590.
- 1-(1-Alkenyl)-sn-glycero-3-phosphoethanolamine <=> O-1-Alk-1-enyl-2-acyl-sn-glycero-3-phosphoethanolamine. O-1-Alk-1-enyl-2-acyl-sn-glycero-3-phosphoethanolamine + H2O <=> 1-(1-Alkenyl)-sn-glycero-3-phosphoethanolamine + Carboxylate (R07379, EC 3.1.1.4). Catalysed by phospholipase A1/A2: LH23_06165.
- (R)-Lipoate <=> Lipoyl-AMP. ATP + (R)-Lipoate <=> Diphosphate + Lipoyl-AMP (R07770, EC 6.3.1.20). Catalysed by lipoate---protein ligase: lplA.
- 4-Fluoromuconolactone <=> 2-Maleylacetate. 4-Fluoromuconolactone + H2O <=> 2-Maleylacetate + Hydrofluoric acid (R08121, EC 3.1.1.45). Catalysed by carboxymethylenebutenolidase: LH23_06210.
- N-Acetyl-D-galactosamine <=> N-Acetyl-D-galactosamine 6-phosphate. N-Acetyl-D-galactosamine + Protein N(pi)-phospho-L-histidine <=> N-Acetyl-D-galactosamine 6-phosphate + Protein histidine (R08366, EC 2.7.1.-). Catalysed by N-acetylgalactosamine PTS system EIIA component: LH23_07510; N-acetylgalactosamine PTS system EIIB component: LH23_07525; N-acetylgalactosamine PTS system EIIC component: LH23_07520; N-acetylgalactosamine PTS system EIID component: LH23_07515.
- D-Galactosamine <=> D-Galactosamine 6-phosphate. D-Galactosamine + Protein N(pi)-phospho-L-histidine <=> D-Galactosamine 6-phosphate + Protein histidine (R08367, EC 2.7.1.-). Catalysed by N-acetylgalactosamine PTS system EIIA component: LH23_07510.
- Ethanol <=> Acetaldehyde. Ethanol + Ubiquinone <=> Acetaldehyde + Ubiquinol (R09479, EC 1.1.5.5). Catalysed by alcohol dehydrogenase (quinone), cytochrome c subunit: LH23_22065.
- Reduced riboflavin <=> Riboflavin. Reduced riboflavin + NAD+ <=> Riboflavin + NADH + H+ (R09750, EC 1.5.1.41). Catalysed by NAD(P)H-flavin reductase: fre.
- 1D-chiro-Inositol <=> 1-Keto-D-chiro-inositol. 1D-chiro-Inositol + NAD+ <=> 1-Keto-D-chiro-inositol + NADH + H+ (R09951, EC 1.1.1.369). Catalysed by myo-inositol 2-dehydrogenase / D-chiro-inositol 1-dehydrogenase: LH23_02045.
- Linamarin <=> Acetone cyanohydrin. Linamarin + H2O <=> Acetone cyanohydrin + beta-D-Glucose (R10040, EC 3.2.1.21). Catalysed by beta-glucosidase: LH23_12085.
- Biotin sulfoxide <=> Biotin. Biotin sulfoxide + NADPH + H+ <=> Biotin + NADP+ + H2O (R10127, EC 1.-.-.-). Catalysed by biotin/methionine sulfoxide reductase: LH23_04845, LH23_13160.
- L-Allothreonine <=> L-2-Amino-3-oxobutanoic acid. L-Allothreonine + NADP+ <=> L-2-Amino-3-oxobutanoic acid + NADPH + H+ (R10851, EC 1.1.1.381). Catalysed by 3-hydroxy acid dehydrogenase / malonic semialdehyde reductase: LH23_16250.
- (S)-2-Aminobutanoate <=> 2-Oxobutanoate. (S)-2-Aminobutanoate + 2-Oxoglutarate <=> 2-Oxobutanoate + L-Glutamate (R10991, EC 2.6.1.42). Catalysed by branched-chain amino acid aminotransferase: LH23_05945.
- (S)-2-Aminobutanoate <=> gamma-L-Glutamyl-L-2-aminobutyrate. ATP + L-Glutamate + (S)-2-Aminobutanoate <=> ADP + Orthophosphate + gamma-L-Glutamyl-L-2-aminobutyrate (R10993, EC 6.3.2.2). Catalysed by glutamate---cysteine ligase: LH23_00790.
- gamma-L-Glutamyl-L-2-aminobutyrate <=> Ophthalmate. ATP + gamma-L-Glutamyl-L-2-aminobutyrate + Glycine <=> ADP + Orthophosphate + Ophthalmate (R10994, EC 6.3.2.3). Catalysed by glutathione synthase: LH23_01890.
- (R)-Lipoate <=> Enzyme N6-(lipoyl)lysine. ATP + (R)-Lipoate + [Lipoyl-carrier protein]-L-lysine <=> Protein N6-(lipoyl)lysine + AMP + Diphosphate (R11143, EC 6.3.1.20). Catalysed by lipoate---protein ligase: lplA.
- Oxamate <=> Oxalate. Oxamate + H2O <=> Oxalate + Ammonia (R11617, EC 3.5.1.126). Catalysed by oxamate amidohydrolase: LH23_09555.
- H. pylori KDO2-lipid IVA <=> Stearoyl-KDO2-lipid IVA. Octadecanoyl-[acyl-carrier protein] + H. pylori KDO2-lipid IVA <=> Stearoyl-KDO2-lipid IVA + Acyl-carrier protein (R12193, EC 2.3.1.-). Catalysed by Kdo2-lipid IVA lauroyltransferase/acyltransferase: LH23_13510.
- Acyl-[acyl-carrier protein] <=> Acyl phosphate. Acyl-[acyl-carrier protein] + Orthophosphate <=> Acyl phosphate + Acyl-carrier protein (R12240, EC 2.3.1.274). Catalysed by phosphate acyltransferase: LH23_13700.
- (R)-Lipoate <=> Lipoylprotein. ATP + (R)-Lipoate + Glycine cleavage system H <=> Lipoylprotein + AMP + Diphosphate (R12433, EC 6.3.1.20). Catalysed by lipoate---protein ligase: lplA.
- Dihydrolipoate <=> Dihydrolipoyl-AMP. ATP + Dihydrolipoate <=> Dihydrolipoyl-AMP + Diphosphate (R12434). Catalysed by lipoate---protein ligase: lplA.
- Daidzin <=> Daidzein. Daidzin + H2O <=> Daidzein + beta-D-Glucose (R13051, EC 3.2.1.21). Catalysed by beta-glucosidase: LH23_12085.
- Acyl-[acyl-carrier protein] + Malonyl-[acyl-carrier protein] <=> 3-Oxoacyl-[acyl-carrier protein] + CO2 + Acyl-carrier protein (R02768, EC 2.3.1.179, 2.3.1.41). Catalysed by 3-oxoacyl-[acyl-carrier-protein] synthase I: LH23_11205, LH23_21840; 3-oxoacyl-[acyl-carrier-protein] synthase II: LH23_01525, LH23_11190, LH23_13725.

Other genes on the map
- LH23_05260: ATP synthase F0F1 subunit A [K02108]
- LH23_05250: ATP F0F1 synthase subunit B [K02109]
- LH23_05255: ATP F0F1 synthase subunit C [K02110]
- LH23_05240: ATP F0F1 synthase subunit alpha [K02111; EC 7.1.2.2, 7.2.2.1]
- LH23_05230: ATP synthase F0F1 subunit beta [K02112; EC 7.1.2.2, 7.2.2.1]
- LH23_05245: ATP F0F1 synthase subunit delta [K02113]
- atpC (LH23_05225): ATP synthase F0F1 subunit epsilon [K02114]
- LH23_05235: ATP F0F1 synthase subunit gamma [K02115]
- LH23_10230: cytochrome o ubiquinol oxidase subunit III [K02299]
- LH23_10225: cytochrome o ubiquinol oxidase subunit IV [K02300]
- nagB (LH23_11540): glucosamine-6-phosphate deaminase [K02564; EC 3.5.99.6]
- LH23_05615: ADP-heptose--LPS heptosyltransferase [K02841; EC 2.4.99.23]
- LH23_05620: ADP-heptose--LPS heptosyltransferase [K02843; EC 2.4.99.24]
- LH23_05575: glucosyltransferase I RfaG [K02844; EC 2.4.1.-]
- LH23_05610: ligase [K02847; EC 2.4.99.26]
- LH23_05580: heptose kinase [K02848; EC 2.7.1.235]
- LH23_05600: lipopolysaccharide core heptosyltransferase RfaQ [K02849; EC 2.4.99.25]
- LH23_05585: lipopolysaccharide 1,2-glucosyltransferase [K03276; EC 2.4.1.-]
- LH23_21385: hypothetical protein [K03276; EC 2.4.1.-]
- LH23_05590: lipopolysaccharide 1,2-glucosyltransferase [K03279; EC 2.4.1.58]
- LH23_08915: cell division protein FtsI [K03587; EC 3.4.16.4]
- LH23_19140: peptidoglycan synthase [K03587; EC 3.4.16.4]
- mtgA (LH23_03010): peptidoglycan transglycosylase [K03814; EC 2.4.99.28]
- LH23_13790: NADH dehydrogenase [K03885; EC 1.6.5.9]
- LH23_16805: pyridine nucleotide-disulfide oxidoreductase [K03885; EC 1.6.5.9]
- mrcB (LH23_09185): bifunctional glycosyl transferase/transpeptidase [K05365; EC 2.4.99.28, 3.4.16.4]
- mrcA (LH23_03780): penicillin-binding protein 1A [K05366; EC 2.4.99.28, 3.4.16.4]
